A KEGG organism pathway
Organism: Enterobacter sp. LU1 (Prokaryotes > Bacteria > Enterobacteria > Enterobacter)
Projected from a reference pathway through KEGG orthologs, so not all of it need apply to this organism.
Only part of this genome's gene assignments is listed here.

## Reaction sequence 1 (genes listed for only part of it)
1) L-Aspartate => 4-Phospho-L-aspartate. ATP + L-Aspartate <=> ADP + 4-Phospho-L-aspartate (R00480, EC 2.7.2.4). Catalysed by aspartate kinase: lysC (FZF21_08565); bifunctional aspartokinase / homoserine dehydrogenase 1: thrA (FZF21_06750).
2) 4-Phospho-L-aspartate => L-Aspartate 4-semialdehyde. L-Aspartate 4-semialdehyde + Orthophosphate + NADP+ <=> 4-Phospho-L-aspartate + NADPH + H+ (R02291, EC 1.2.1.11). Catalysed by aspartate-semialdehyde dehydrogenase: asd (FZF21_11775).
3) L-Aspartate 4-semialdehyde <=> L-Homoserine. L-Homoserine + NAD+ <=> L-Aspartate 4-semialdehyde + NADH + H+ (R01773, EC 1.1.1.3). Catalysed by bifunctional aspartokinase / homoserine dehydrogenase 1: thrA. Alternatively: L-Homoserine + NADP+ <=> L-Aspartate 4-semialdehyde + NADPH + H+ (R01775, EC 1.1.1.3). Catalysed by bifunctional aspartokinase / homoserine dehydrogenase 1: thrA.
4) L-Homoserine <=> O-Succinyl-L-homoserine. Succinyl-CoA + L-Homoserine <=> CoA + O-Succinyl-L-homoserine (R01777, EC 2.3.1.46). Catalysed by homoserine O-succinyltransferase/O-acetyltransferase: metA (FZF21_08625).
5) O-Succinyl-L-homoserine => L-Cystathionine. O-Succinyl-L-homoserine + L-Cysteine <=> L-Cystathionine + Succinate (R03260, EC 2.5.1.48). Catalysed by cystathionine gamma-synthase: metB (FZF21_10755).
6) From the product of step 3: L-Homoserine => O-Phospho-L-homoserine. ATP + L-Homoserine <=> ADP + O-Phospho-L-homoserine (R01771, EC 2.7.1.39). Catalysed by homoserine kinase: thrB (FZF21_06745).
7) O-Phospho-L-homoserine => L-Cystathionine. Reaction R13363.
8) L-Cystathionine => L-Homocysteine. L-Cystathionine + H2O <=> L-Homocysteine + Ammonia + Pyruvate (R01286, EC 4.4.1.13). Catalysed by cysteine-S-conjugate beta-lyase: metC (FZF21_13775); cysteine-S-conjugate beta-lyase: FZF21_00350, FZF21_13115.
9) L-Homocysteine => L-Methionine. 5-Methyltetrahydrofolate + L-Homocysteine <=> Tetrahydrofolate + L-Methionine (R00946, EC 2.1.1.13). Catalysed by 5-methyltetrahydrofolate--homocysteine methyltransferase: metH (FZF21_08600).

## Further reactions
* L-Methionine => S-Adenosyl-L-methionine. Orthophosphate + Diphosphate + S-Adenosyl-L-methionine <=> ATP + L-Methionine + H2O (R00177, EC 2.5.1.6). Catalysed by S-adenosylmethionine synthetase: metK (FZF21_14095).
* S-Adenosyl-L-methionine => S-Adenosylmethioninamine. S-Adenosyl-L-methionine + H+ <=> S-Adenosylmethioninamine + CO2 (R00178, EC 4.1.1.50). Catalysed by S-adenosylmethionine decarboxylase: speD (FZF21_06205).
* 5'-Methylthioadenosine => 5-Methylthio-D-ribose. 5'-Methylthioadenosine + H2O <=> Adenine + 5-Methylthio-D-ribose (R01401, EC 3.2.2.9). Catalysed by adenosylhomocysteine nucleosidase: mtnN (FZF21_05995).
* S-Methyl-5-thio-D-ribose 1-phosphate <=> S-Methyl-5-thio-D-ribulose 1-phosphate (R04420, EC 5.3.1.23). Catalysed by methylthioribose-1-phosphate isomerase: mtnA (FZF21_03910).
* 2,3-Diketo-5-methylthiopentyl-1-phosphate => 1,2-Dihydroxy-5-(methylthio)pent-1-en-3-one. 2,3-Diketo-5-methylthiopentyl-1-phosphate + H2O <=> 1,2-Dihydroxy-5-(methylthio)pent-1-en-3-one + Orthophosphate (R07395, EC 3.1.3.77). Catalysed by enolase-phosphatase E1: mtnC (FZF21_03895).
* 4-Methylthio-2-oxobutanoic acid => L-Methionine. 4-Methylthio-2-oxobutanoic acid + L-Glutamate <=> L-Methionine + 2-Oxoglutarate (R07396, EC 2.6.1.57). Catalysed by aromatic-amino-acid transaminase: tyrB (FZF21_08425).
* S-Adenosyl-L-homocysteine => S-Ribosyl-L-homocysteine. S-Adenosyl-L-homocysteine + H2O <=> S-Ribosyl-L-homocysteine + Adenine (R00194, EC 3.2.2.9). Catalysed by adenosylhomocysteine nucleosidase: mtnN.
* L-Serine <=> O-Acetyl-L-serine. L-Serine + Acetyl-CoA <=> O-Acetyl-L-serine + CoA (R00586, EC 2.3.1.30). Catalysed by serine O-acetyltransferase: cysE (FZF21_09210).
* L-Homocysteine => L-Methionine. S-Methyl-L-methionine + L-Homocysteine <=> 2 L-Methionine (R11063, EC 2.1.1.10). Catalysed by homocysteine S-methyltransferase: mmuM (FZF21_05560).
* L-Homoserine => O-Acetyl-L-homoserine. Acetyl-CoA + L-Homoserine <=> CoA + O-Acetyl-L-homoserine (R01776, EC 2.3.1.31). Catalysed by homoserine O-succinyltransferase/O-acetyltransferase: metA.
* O-Acetyl-L-homoserine => L-Homocysteine. O-Acetyl-L-homoserine + Thiosulfate + Thioredoxin + H+ <=> L-Homocysteine + Sulfite + Thioredoxin disulfide + Acetate (R02026). Catalysed by cystathionine gamma-synthase: metB.
* O-Acetyl-L-homoserine => L-Cystathionine. O-Acetyl-L-homoserine + L-Cysteine <=> L-Cystathionine + Acetate (R03217, EC 2.5.1.48). Catalysed by cystathionine gamma-synthase: metB.
* O-Succinyl-L-homoserine => 2-Oxobutanoate. O-Succinyl-L-homoserine + H2O <=> 2-Oxobutanoate + Succinate + Ammonia (R00999, EC 2.5.1.48). Catalysed by cystathionine gamma-synthase: metB.
* 2-Oxobutanoate <=> (S)-2-Aminobutanoate. (S)-2-Aminobutanoate + 2-Oxoglutarate <=> 2-Oxobutanoate + L-Glutamate (R10991, EC 2.6.1.42). Catalysed by branched-chain amino acid aminotransferase: ilvE (FZF21_10915).
* (S)-2-Aminobutanoate => gamma-L-Glutamyl-L-2-aminobutyrate. ATP + L-Glutamate + (S)-2-Aminobutanoate <=> ADP + Orthophosphate + gamma-L-Glutamyl-L-2-aminobutyrate (R10993, EC 6.3.2.2). Catalysed by glutamate---cysteine ligase: gshA (FZF21_15305).
* O-Succinyl-L-homoserine => L-Homocysteine. O-Succinyl-L-homoserine + Hydrogen sulfide <=> L-Homocysteine + Succinate (R01288, EC 2.5.1.48). Catalysed by cystathionine gamma-synthase: metB.
* L-Cysteine <=> Pyruvate. L-Cysteine + H2O <=> Hydrogen sulfide + Pyruvate + Ammonia (R00782, EC 4.4.1.13). Catalysed by cysteine-S-conjugate beta-lyase: metC; cysteine-S-conjugate beta-lyase: FZF21_00350, FZF21_13115.
* Mercaptopyruvate => Pyruvate. Mercaptopyruvate + Thioredoxin <=> Hydrogen sulfide + Pyruvate + Thioredoxin disulfide (R03105, EC 2.8.1.2). Catalysed by thiosulfate/3-mercaptopyruvate sulfurtransferase: sseA (FZF21_16600).
* D-Cysteine => Pyruvate. D-Cysteine + H2O <=> Hydrogen sulfide + Ammonia + Pyruvate (R01874, EC 4.4.1.15). Catalysed by D-cysteine desulfhydrase: dcyD (FZF21_18985).
* L-Cystine => Thiocysteine. L-Cystine + H2O <=> Pyruvate + Ammonia + Thiocysteine (R02408, EC 4.4.1.13). Catalysed by cysteine-S-conjugate beta-lyase: metC; cysteine-S-conjugate beta-lyase: FZF21_00350, FZF21_13115.
* O-Phospho-L-serine <=> 3-Phosphonooxypyruvate. O-Phospho-L-serine + 2-Oxoglutarate <=> 3-Phosphonooxypyruvate + L-Glutamate (R04173, EC 2.6.1.52). Catalysed by phosphoserine aminotransferase: serC (FZF21_02330).
* O-Acetyl-L-serine => S-Sulfo-L-cysteine. O-Acetyl-L-serine + Thiosulfate <=> S-Sulfo-L-cysteine + Acetate (R03132, EC 2.5.1.144). Catalysed by S-sulfo-L-cysteine synthase (O-acetyl-L-serine-dependent): cysM (FZF21_17035).
* (2R)-3-Sulfolactate <=> 3-Sulfopyruvate. (2R)-3-Sulfolactate + NAD+ <=> 3-Sulfopyruvate + NADH + H+ (R07136, EC 1.1.1.37). Catalysed by malate dehydrogenase: mdh (FZF21_12620).

This pathway is Cysteine and methionine metabolism - Enterobacter sp. LU1.
KEGG pathway entl00270
Class: Metabolism > Amino acid metabolism

## Modules complete in this genome
* Cysteine biosynthesis, serine => cysteine (M00021)
* Methionine biosynthesis, aspartate => homoserine => methionine (M00017)
